One subsystem of universal_model (complicatedZ/CGP), a genome-scale metabolic model of an organism or community that the file does not name: 280 reactions and 79 genes (part 1 of 2).

1. 14-methyl-hexa-decanoyl-ACP[acyl-carrier-protein] transferase, EC 2.3.1.180
   14-methyl-hexa-decanoyl-ACP + CoA ⇌ acyl carrier protein + fa12coa,Anteiso-C17:0 CoA Anteisoheptadecanoyl-CoA  (cytosol)
   Genes: g.2555.peg.117
   MetaNetX MNXR53361

2. 2-methylbutanoyl-CoA[acyl-carrier-protein] transferase, EC 2.3.1.180
   2-methylbutanoyl-CoA(4-) + acyl carrier protein ⇌ 2-methylbutanoyl-ACP,2-methylbutyryl-ACP + CoA  (cytosol)
   Genes: g.2555.peg.117
   MetaNetX MNXR53357

3. 12-methyl-tetra-decanoyl-ACP[acyl-carrier-protein] transferase, EC 2.3.1.180
   12-methyl-tetra-decanoyl-ACP + CoA ⇌ acyl carrier protein + fa4coa,Anteiso-C15:0 CoA Anteisopentadecanoyl-CoA  (cytosol)
   Genes: g.2555.peg.117
   MetaNetX MNXR53360

4. 2-methylpropionyl-CoA[acyl-carrier-protein] transferase, EC 2.3.1.180
   acyl carrier protein + isobutyryl-CoA(4-) ⇌ 2-methylpropionyl-ACP,isobutyryl-ACP + CoA  (cytosol)
   Genes: g.2555.peg.117
   MetaNetX MNXR53359

5. 14-methyl-pentadecanoyl-ACP[acyl-carrier-protein] transferase, EC 2.3.1.180
   14-methyl-pentadecanoyl-ACP + CoA ⇌ acyl carrier protein + fa6coa,Iso-C16:0 CoA Isohexadecanoyl-CoA  (cytosol)
   Genes: g.2555.peg.117
   MetaNetX MNXR53365

6. 15-methyl-hexa-decanoyl-ACP[acyl-carrier-protein] transferase, EC 2.3.1.180
   15-methyl-hexa-decanoyl-ACP + CoA ⇌ acyl carrier protein + fa11coa, Iso-C17:0 CoA Isoheptadecanoyl-CoA  (cytosol)
   Genes: g.2555.peg.117
   MetaNetX MNXR53363

7. 13-methyl-tetra-decanoyl-ACP[acyl-carrier-protein] transferase, EC 2.3.1.180
   13-methyl-tetra-decanoyl-ACP + CoA ⇌ acyl carrier protein + fa3coa,Iso-C15:0 CoA Isopentadecanoyl-CoA  (cytosol)
   Genes: g.2555.peg.117
   MetaNetX MNXR53362

8. 12-methyl-tridecanoyl-ACP[acyl-carrier-protein] transferase, EC 2.3.1.180
   12-methyl-tridecanoyl-ACP + CoA ⇌ acyl carrier protein + fa1coa,Iso-C14:0 CoA Isotetradecanoyl-CoA  (cytosol)
   Genes: g.2555.peg.117
   MetaNetX MNXR53364

9. 3-methylbutanoyl-CoA[acyl-carrier-protein] transferase, EC 2.3.1.180
   acyl carrier protein + Isovaleryl-CoA ⇌ 3-methylbutanoyl-ACP,isovaleryl-ACP + CoA  (cytosol)
   Genes: g.2555.peg.117
   MetaNetX MNXR53358

10. hexadecanoyl-ACP[acyl-carrier-protein] transferase, EC 2.3.1.180
   CoA + Palmitoyl-ACP (n-C16:0ACP) ⇌ acyl carrier protein + Palmitoyl-CoA (n-C16:0CoA)  (cytosol)
   Genes: g.2555.peg.117
   MetaNetX MNXR78083

11. stearyl-ACP[acyl-carrier-protein] transferase, EC 2.3.1.180
   CoA + Octadecanoyl-ACP (n-C18:0ACP) ⇌ acyl carrier protein + Stearoyl-CoA (n-C18:0CoA)  (cytosol)
   Genes: g.2555.peg.117
   MetaNetX MNXR53368

12. tetradecanoyl-ACP[acyl-carrier-protein] transferase, EC 2.3.1.180
   CoA + Myristoyl-ACP (n-C14:0ACP) ⇌ acyl carrier protein + Tetradecanoyl-CoA (n-C14:0CoA)  (cytosol)
   Genes: g.2555.peg.117
   MetaNetX MNXR53366

13. Malonyl CoAacyl carrier protein S malonyltransferase
   acyl carrier protein + Malonyl-CoA → CoA + Malonyl-[acyl-carrier protein]  (cytosol)
   Genes: LRATCC53608_RS04925

14. myristoyl-1-acylglycerol-3-phosphate O-acyltransferase, EC 2.3.1.51
   1-tetradecanoyl-sn-glycerol 3-phosphate + Tetradecanoyl-CoA (n-C14:0CoA) → CoA + 1,2-ditetradecanoyl-sn-glycerol 3-phosphate  (cytosol)
   Genes: g.2555.peg.932
   MetaNetX MNXR94333

15. CDP-diacylglycerol synthetase (n-C14:0), EC 2.7.7.41
   CTP + H+ + 1,2-ditetradecanoyl-sn-glycerol 3-phosphate → CDP-1,2-ditetradecanoylglycerol + Diphosphate  (cytosol)
   Genes: g.2555.peg.429
   MetaNetX MNXR82152

16. Phosphatidylserine syntase (n-C14:0), EC 2.7.8.8
   CDP-1,2-ditetradecanoylglycerol + L-serine → CMP + H+ + phosphatidylserine (ditetradecanoyl, n-C14:0)  (cytosol)
   Genes: g.2555.peg.1825
   MetaNetX MNXR69813

17. Phosphatidylserine decarboxylase (n-C14:0), EC 4.1.1.65
   H+ + phosphatidylserine (ditetradecanoyl, n-C14:0) → CO2 + phosphatidylethanolamine (ditetradecanoyl, n-C14:0)  (cytosol)
   Genes: g.2555.peg.1729
   MetaNetX MNXR69802

18. Phospholipase A1 (phosphatidylethanolamine, n-C14:0), EC 3.1.1.32
   H2O + phosphatidylethanolamine (ditetradecanoyl, n-C14:0) → H+ + tetradecanoate (n-C14:0) + 2-Acyl-sn-glycero-3-phosphoethanolamine (n-C14:0)  (cytosol)
   Genes: g.207074.CDS.260
   MetaNetX MNXR4313

19. Lysophospholipase L2 (2-acylglycerophosphoethanolamine, n-C14:0), EC 3.1.1.5
   H2O + 2-Acyl-sn-glycero-3-phosphoethanolamine (n-C14:0) → H+ + tetradecanoate (n-C14:0) + sn-Glycero-3-phosphoethanolamine  (cytosol)
   Genes: DJ41_RS16835 or DJ41_RS15185 or DJ41_RS15725 or DJ41_RS17120
   MetaNetX MNXR3312

20. Glycerophosphodiester phosphodiesterase (Glycerophosphoethanolamine), EC 3.1.4.46
   H2O + sn-Glycero-3-phosphoethanolamine → Ethanolamine + Glycerol 3-phosphate + H+  (cytosol)
   Genes: DJ41_RS13900 or DJ41_RS08920 or DJ41_RS12895
   MetaNetX MNXR2803

21. glycerol-3-phosphate acyltransferase (C12:0), EC 2.3.1.15
   Dodecanoyl-ACP (n-C12:0ACP) + Glycerol 3-phosphate → 1-acyl-sn-glycerol 3-phosphate(2-) + acyl carrier protein  (cytosol)
   Genes: g.2555.peg.853 and g.2555.peg.746
   MetaNetX MNXR55513

22. 1-tetradecanoyl-sn-glycerol 3-phosphate O-acyltransferase (n-C12:0), EC 2.3.1.51
   1-acyl-sn-glycerol 3-phosphate(2-) + Dodecanoyl-ACP (n-C12:0ACP) → acyl carrier protein + 1,2-didodecanoyl-sn-glycerol 3-phosphate  (cytosol)
   Genes: g.2555.peg.932
   MetaNetX MNXR68311

23. CDP-diacylglycerol synthetase (n-C12:0), EC 2.7.7.41
   CTP + H+ + 1,2-didodecanoyl-sn-glycerol 3-phosphate → CDP-1,2-didodecanoylglycerol + Diphosphate  (cytosol)
   Genes: g.2555.peg.429
   MetaNetX MNXR68647

24. Phosphatidylserine syntase (n-C12:0), EC 2.7.8.8
   CDP-1,2-didodecanoylglycerol + L-serine → CMP + H+ + phosphatidylserine (didodecanoyl, n-C12:0)  (cytosol)
   Genes: g.2555.peg.1825
   MetaNetX MNXR69812

25. Phosphatidylserine decarboxylase (n-C12:0), EC 4.1.1.65
   H+ + phosphatidylserine (didodecanoyl, n-C12:0) → CO2 + phosphatidylethanolamine (didodecanoyl, n-C12:0)  (cytosol)
   Genes: g.2555.peg.1729
   MetaNetX MNXR84034

26. Phospholipase A1 (phosphatidylethanolamine, n-C12:0), EC 3.1.1.32
   H2O + phosphatidylethanolamine (didodecanoyl, n-C12:0) → H+ + 2-Acyl-sn-glycero-3-phosphoethanolamine (n-C12:0) + laurate  (cytosol)
   Genes: g.207074.CDS.260
   MetaNetX MNXR94245

27. Lysophospholipase L2 (2-acylglycerophosphoethanolamine, n-C12:0), EC 3.1.1.5
   H2O + 2-Acyl-sn-glycero-3-phosphoethanolamine (n-C12:0) → H+ + laurate + sn-Glycero-3-phosphoethanolamine  (cytosol)
   Genes: DJ41_RS15725 or DJ41_RS15185 or DJ41_RS16835 or DJ41_RS17120
   MetaNetX MNXR94217

28. Phospholipase A2 (phosphatidylethanolamine, n-C12:0), EC 3.1.1.4
   H2O + phosphatidylethanolamine (didodecanoyl, n-C12:0) → H+ + 1-Acyl-sn-glycero-3-phosphoethanolamine (n-C12:0) + laurate  (cytosol)
   Genes: g.207074.CDS.260
   MetaNetX MNXR94256

29. Lysophospholipase L1 (2-acylglycerophosphoethanolamine, n-C12:0), EC 3.1.1.5
   H2O + 1-Acyl-sn-glycero-3-phosphoethanolamine (n-C12:0) → H+ + laurate + sn-Glycero-3-phosphoethanolamine  (cytosol)
   Genes: DJ41_RS17120 or DJ41_RS15185 or DJ41_RS15725 or DJ41_RS16835
   MetaNetX MNXR94194

30. Phosphatidylglycerol synthase (n-C12:0), EC 2.7.8.5
   CDP-1,2-didodecanoylglycerol + Glycerol 3-phosphate → CMP + H+ + Phosphatidylglycerophosphate (didodecanoyl, n-C12:0)  (cytosol)
   Genes: DJ41_RS08360
   MetaNetX MNXR69692

31. phosphatidylglycerol phosphate phosphatase (n-C14:0), EC 3.1.3.27
   H2O + Phosphatidylglycerophosphate (didodecanoyl, n-C12:0) → Phosphatidylglycerol (didodecanoyl, n-C12:0) + phosphate  (cytosol)
   Genes: g.2555.peg.1457
   MetaNetX MNXR69680

32. Phospholipase A1 (phosphatidylglycerol, n-C12:0), EC 3.1.1.32
   H2O + Phosphatidylglycerol (didodecanoyl, n-C12:0) → H+ + 2-Acyl-sn-glycero-3-phosphoglycerol (n-C12:0) + laurate  (cytosol)
   Genes: g.207074.CDS.260
   MetaNetX MNXR94249

33. Lysophospholipase L2 (2-acylglycerophosphoglycerol, n-C12:0), EC 3.1.1.5
   H2O + 2-Acyl-sn-glycero-3-phosphoglycerol (n-C12:0) → H+ + laurate + Glycerophosphoglycerol  (cytosol)
   Genes: DJ41_RS17120 or DJ41_RS15185 or DJ41_RS15725 or DJ41_RS16835
   MetaNetX MNXR94221

34. Glycerophosphodiester phosphodiesterase (Glycerophosphoglycerol), EC 3.1.4.46
   H2O + Glycerophosphoglycerol → Glycerol 3-phosphate + Glycerol + H+  (cytosol)
   Genes: DJ41_RS13900 or DJ41_RS12895 or DJ41_RS08920
   MetaNetX MNXR69183

35. glycerol-3-phosphate acyltransferase (C14:0), EC 2.3.1.15
   Glycerol 3-phosphate + Myristoyl-ACP (n-C14:0ACP) → 1-tetradecanoyl-sn-glycerol 3-phosphate + acyl carrier protein  (cytosol)
   Genes: g.2555.peg.853 and g.2555.peg.746
   MetaNetX MNXR69065

36. 1-tetradecanoyl-sn-glycerol 3-phosphate O-acyltransferase (n-C14:0), EC 2.3.1.51
   1-tetradecanoyl-sn-glycerol 3-phosphate + Myristoyl-ACP (n-C14:0ACP) → acyl carrier protein + 1,2-ditetradecanoyl-sn-glycerol 3-phosphate  (cytosol)
   Genes: g.2555.peg.932
   MetaNetX MNXR81582

37. Phospholipase A1 (phosphatidate, n-C14:0), EC 3.1.1.32
   H2O + 1,2-ditetradecanoyl-sn-glycerol 3-phosphate → tetradecanoate (n-C14:0) + 2-tetradecanoyl-sn-glycerol 3-phosphate  (cytosol)
   Genes: g.207074.CDS.260
   MetaNetX MNXR83914

38. Lysophospholipase L2 (2-acylglycerophosphotidate, n-C14:0), EC 3.1.1.5
   H2O + 2-tetradecanoyl-sn-glycerol 3-phosphate → Glycerol 3-phosphate + 2 H+ + tetradecanoate (n-C14:0)  (cytosol)
   Genes: DJ41_RS17120 or DJ41_RS16835 or DJ41_RS15725 or DJ41_RS15185
   MetaNetX MNXR69348

39. glycerol-3-phosphate acyltransferase (C14:1), EC 2.3.1.15
   Glycerol 3-phosphate + cis-tetradec-7-enoyl-[acyl-carrier protein] (n-C14:1) → 1-tetradec-7-enoyl-sn-glycerol 3-phosphate + acyl carrier protein  (cytosol)
   Genes: g.2555.peg.746 and g.2555.peg.853
   MetaNetX MNXR69066

40. 1-tetradec-7-enoyl-sn-glycerol 3-phosphate O-acyltransferase (n-C14:1), EC 2.3.1.51
   1-tetradec-7-enoyl-sn-glycerol 3-phosphate + cis-tetradec-7-enoyl-[acyl-carrier protein] (n-C14:1) → acyl carrier protein + 1,2-ditetradec-7-enoyl-sn-glycerol 3-phosphate  (cytosol)
   Genes: g.2555.peg.932
   MetaNetX MNXR68313

41. CDP-diacylglycerol synthetase (n-C14:1), EC 2.7.7.41
   CTP + H+ + 1,2-ditetradec-7-enoyl-sn-glycerol 3-phosphate → CDP-1,2-ditetradec-7-enoylglycerol + Diphosphate  (cytosol)
   Genes: g.2555.peg.429
   MetaNetX MNXR68649

42. Phosphatidylserine syntase (n-C14:1), EC 2.7.8.8
   CDP-1,2-ditetradec-7-enoylglycerol + L-serine → CMP + H+ + phosphatidylserine (ditetradec-7-enoyl, n-C14:1)  (cytosol)
   Genes: g.2555.peg.1825
   MetaNetX MNXR69814

43. Phosphatidylserine decarboxylase (n-C14:1), EC 4.1.1.65
   H+ + phosphatidylserine (ditetradec-7-enoyl, n-C14:1) → CO2 + phosphatidylethanolamine (ditetradec-7-enoyl, n-C14:1)  (cytosol)
   Genes: g.2555.peg.1729
   MetaNetX MNXR94266

44. Phospholipase A1 (phosphatidylethanolamine, n-C14:1), EC 3.1.1.32
   H2O + phosphatidylethanolamine (ditetradec-7-enoyl, n-C14:1) → H+ + 2-Acyl-sn-glycero-3-phosphoethanolamine (n-C14:1) + tetradecenoate (n-C14:1)  (cytosol)
   Genes: g.207074.CDS.260
   MetaNetX MNXR94246

45. Lysophospholipase L2 (2-acylglycerophosphoethanolamine, n-C14:1), EC 3.1.1.5
   H2O + 2-Acyl-sn-glycero-3-phosphoethanolamine (n-C14:1) → H+ + sn-Glycero-3-phosphoethanolamine + tetradecenoate (n-C14:1)  (cytosol)
   Genes: DJ41_RS17120 or DJ41_RS16835 or DJ41_RS15725 or DJ41_RS15185
   MetaNetX MNXR94218

46. Phospholipase A2 (phosphatidylethanolamine, n-C14:1), EC 3.1.1.4
   H2O + phosphatidylethanolamine (ditetradec-7-enoyl, n-C14:1) → H+ + 1-Acyl-sn-glycero-3-phosphoethanolamine (n-C14:1) + tetradecenoate (n-C14:1)  (cytosol)
   Genes: g.207074.CDS.260
   MetaNetX MNXR94257

47. Lysophospholipase L1 (2-acylglycerophosphoethanolamine, n-C14:1), EC 3.1.1.5
   H2O + 1-Acyl-sn-glycero-3-phosphoethanolamine (n-C14:1) → H+ + sn-Glycero-3-phosphoethanolamine + tetradecenoate (n-C14:1)  (cytosol)
   Genes: DJ41_RS17120 or DJ41_RS15185 or DJ41_RS15725 or DJ41_RS16835
   MetaNetX MNXR94195

48. Phosphatidylglycerol synthase (n-C14:1), EC 2.7.8.5
   CDP-1,2-ditetradec-7-enoylglycerol + Glycerol 3-phosphate → CMP + H+ + Phosphatidylglycerophosphate (ditetradec-7-enoyl, n-C14:1)  (cytosol)
   Genes: DJ41_RS08360
   MetaNetX MNXR69694

49. phosphatidylglycerol phosphate phosphatase (n-C14:1), EC 3.1.3.27
   H2O + Phosphatidylglycerophosphate (ditetradec-7-enoyl, n-C14:1) → Phosphatidylglycerol (ditetradec-7-enoyl, n-C14:1) + phosphate  (cytosol)
   Genes: g.2555.peg.1457
   MetaNetX MNXR94244

50. Phospholipase A1 (phosphatidylglycerol, n-C14:1), EC 3.1.1.32
   H2O + Phosphatidylglycerol (ditetradec-7-enoyl, n-C14:1) → H+ + 2-Acyl-sn-glycero-3-phosphoglycerol (n-C14:1) + tetradecenoate (n-C14:1)  (cytosol)
   Genes: g.207074.CDS.260
   MetaNetX MNXR94251

51. Lysophospholipase L2 (2-acylglycerophosphoglycerol, n-C14:1), EC 3.1.1.5
   H2O + 2-Acyl-sn-glycero-3-phosphoglycerol (n-C14:1) → H+ + Glycerophosphoglycerol + tetradecenoate (n-C14:1)  (cytosol)
   Genes: DJ41_RS17120 or DJ41_RS16835 or DJ41_RS15185 or DJ41_RS15725
   MetaNetX MNXR94223

52. Phospholipase A2 (phosphatidylglycerol, n-C14:1), EC 3.1.1.4
   H2O + Phosphatidylglycerol (ditetradec-7-enoyl, n-C14:1) → H+ + 1-Acyl-sn-glycero-3-phosphoglycerol (n-C14:1) + tetradecenoate (n-C14:1)  (cytosol)
   Genes: g.207074.CDS.260
   MetaNetX MNXR94262

53. Lysophospholipase L1 (2-acylglycerophosphoglycerol, n-C14:1), EC 3.1.1.5
   H2O + 1-Acyl-sn-glycero-3-phosphoglycerol (n-C14:1) → H+ + Glycerophosphoglycerol + tetradecenoate (n-C14:1)  (cytosol)
   Genes: DJ41_RS16835 or DJ41_RS15185 or DJ41_RS15725 or DJ41_RS17120
   MetaNetX MNXR94199

54. CDP-Diacylglycerol pyrophostatase (n-C14:1), EC 3.6.1.26
   CDP-1,2-ditetradec-7-enoylglycerol + H2O → CMP + 2 H+ + 1,2-ditetradec-7-enoyl-sn-glycerol 3-phosphate  (cytosol)
   Genes: g.23271.CDS.3544
   MetaNetX MNXR68490

55. Phospholipase A1 (phosphatidate, n-C14:1), EC 3.1.1.32
   H2O + 1,2-ditetradec-7-enoyl-sn-glycerol 3-phosphate → 2-tetradec-7-enoyl-sn-glycerol 3-phosphate + tetradecenoate (n-C14:1)  (cytosol)
   Genes: g.207074.CDS.260
   MetaNetX MNXR69723

56. Lysophospholipase L2 (2-acylglycerophosphotidate, n-C14:1), EC 3.1.1.5
   H2O + 2-tetradec-7-enoyl-sn-glycerol 3-phosphate → Glycerol 3-phosphate + 2 H+ + tetradecenoate (n-C14:1)  (cytosol)
   Genes: DJ41_RS16835 or DJ41_RS15185 or DJ41_RS15725 or DJ41_RS17120
   MetaNetX MNXR69349

57. glycerol-3-phosphate acyltransferase (C16:0), EC 2.3.1.15
   Glycerol 3-phosphate + Palmitoyl-ACP (n-C16:0ACP) → 1-hexadecanoyl-sn-glycerol 3-phosphate + acyl carrier protein  (cytosol)
   Genes: g.2555.peg.746 and g.2555.peg.853
   MetaNetX MNXR69067

58. palmitoyl-1-acylglycerol-3-phosphate O-acyltransferase, EC 2.3.1.51
   1-hexadecanoyl-sn-glycerol 3-phosphate + Palmitoyl-CoA (n-C16:0CoA) → CoA + 1,2-dihexadecanoyl-sn-glycerol 3-phosphate  (cytosol)
   Genes: g.2555.peg.932
   MetaNetX MNXR94332

59. CDP-diacylglycerol synthetase (n-C16:0), EC 2.7.7.41
   CTP + H+ + 1,2-dihexadecanoyl-sn-glycerol 3-phosphate → CDP-1,2-dihexadecanoylglycerol + Diphosphate  (cytosol)
   Genes: g.2555.peg.429
   MetaNetX MNXR82153

60. Phosphatidylserine syntase (n-C16:0), EC 2.7.8.8
   CDP-1,2-dihexadecanoylglycerol + L-serine → CMP + H+ + phosphatidylserine (dihexadecanoyl, n-C16:0)  (cytosol)
   Genes: g.2555.peg.1825
   MetaNetX MNXR69815

61. Phosphatidylserine decarboxylase (n-C16:0), EC 4.1.1.65
   H+ + phosphatidylserine (dihexadecanoyl, n-C16:0) → CO2 + phosphatidylethanolamine (dihexadecanoyl, n-C16:0)  (cytosol)
   Genes: g.2555.peg.1729
   MetaNetX MNXR69804

62. Phospholipase A1 (phosphatidylethanolamine, n-C16:0), EC 3.1.1.32
   H2O + phosphatidylethanolamine (dihexadecanoyl, n-C16:0) → H+ + Hexadecanoate (n-C16:0) + 2-Acyl-sn-glycero-3-phosphoethanolamine (n-C16:0)  (cytosol)
   Genes: g.207074.CDS.260
   MetaNetX MNXR69731

63. Lysophospholipase L2 (2-acylglycerophosphoethanolamine, n-C16:0), EC 3.1.1.5
   H2O + 2-Acyl-sn-glycero-3-phosphoethanolamine (n-C16:0) → H+ + Hexadecanoate (n-C16:0) + sn-Glycero-3-phosphoethanolamine  (cytosol)
   Genes: DJ41_RS17120 or DJ41_RS15725 or DJ41_RS15185 or DJ41_RS16835
   MetaNetX MNXR69370

64. Phospholipase A2 (phosphatidylethanolamine, n-C16:0), EC 3.1.1.4
   H2O + phosphatidylethanolamine (dihexadecanoyl, n-C16:0) → H+ + Hexadecanoate (n-C16:0) + 1-Acyl-sn-glycero-3-phosphoethanolamine (n-C16:0)  (cytosol)
   Genes: g.207074.CDS.260
   MetaNetX MNXR94258

65. Lysophospholipase L1 (2-acylglycerophosphoethanolamine, n-C16:0), EC 3.1.1.5
   H2O + 1-Acyl-sn-glycero-3-phosphoethanolamine (n-C16:0) → H+ + Hexadecanoate (n-C16:0) + sn-Glycero-3-phosphoethanolamine  (cytosol)
   Genes: DJ41_RS17120 or DJ41_RS15185 or DJ41_RS15725 or DJ41_RS16835
   MetaNetX MNXR3279

66. Phosphatidylglycerol synthase (n-C16:0), EC 2.7.8.5
   CDP-1,2-dihexadecanoylglycerol + Glycerol 3-phosphate → CMP + H+ + Phosphatidylglycerophosphate (dihexadecanoyl, n-C16:0)  (cytosol)
   Genes: DJ41_RS08360
   MetaNetX MNXR69695

67. phosphatidylglycerol phosphate phosphatase (n-C16:0), EC 3.1.3.27
   H2O + Phosphatidylglycerophosphate (dihexadecanoyl, n-C16:0) → Phosphatidylglycerol (dihexadecanoyl, n-C16:0) + phosphate  (cytosol)
   Genes: g.2555.peg.1457
   MetaNetX MNXR69683

68. palmitoyl-cardiolipin synthase, EC 2.7.8.-
   2 Phosphatidylglycerol (dihexadecanoyl, n-C16:0) ⇌ Glycerol + cardiolipin (tetrahexadecanoyl, n-C16:0)  (cytosol)
   Genes: DJ41_RS18605 or DJ41_RS12500
   MetaNetX MNXR80553

69. stearoyl-cardiolipin synthase, EC 2.7.8.-
   2 Phosphatidylglycerol (dioctadecanoyl, n-C18:0) ⇌ cardiolipin (tetraoctadecanoyl, n-C18:0) + Glycerol  (cytosol)
   MetaNetX MNXR80555

70. anteisoheptadecanoyl-cardiolipin synthase, EC 2.7.8.-
   2 Phosphatidylglycerol (14-methyl-hexadecanoyl, anteiso-C17) ⇌ cardiolipin (14-methyl-hexadecanoyl, anteiso-C17) + Glycerol  (cytosol)
   MetaNetX MNXR80557

71. isoheptadecanoyl-cardiolipin synthase, EC 2.7.8.-
   2 Phosphatidylglycerol (15-methyl-hexadecanoyl, iso-C17) ⇌ cardiolipin (15-methyl-hexadecanoyl, iso-C17) + Glycerol  (cytosol)
   MetaNetX MNXR80556

72. Glycerol dehydrogenase, EC 1.1.1.6
   Glycerol + NAD+ → glycerone + H+ + NADH  (cytosol)
   Genes: g.2555.peg.1950 or g.2555.peg.1950
   MetaNetX MNXR69172

73. dihydroxyacetone kinase, EC 2.7.1.29
   ATP + glycerone → ADP + Dihydroxyacetone phosphate + H+  (cytosol)
   Genes: 537012.5.peg.4634 and 537012.5.peg.4635
   MetaNetX MNXR1537

74. Alkaline Phosphatase, EC 3.1.3.1
   Dihydroxyacetone phosphate + H2O → glycerone + phosphate  (cytosol)
   Genes: g.2555.peg.252
   MetaNetX MNXR662

75. Glycerol-3-Phosphate Dehydrogenase (NAD), EC 1.1.1.94
   Glycerol 3-phosphate + NAD+ ⇌ Dihydroxyacetone phosphate + H+ + NADH  (cytosol)
   Genes: g.2555.peg.492 or g.2555.peg.492
   MetaNetX MNXR2438

76. Acyl-CoA:glycerone-phosphate O-acyltransferase
   Dihydroxyacetone phosphate + Acyl coenzyme A ⇌ CoA + H+ + 1-acylglycerone 3-phosphate(2-)  (cytosol)
   Genes: BBBR_RS01340 or WP_014483418.1

77. myristoyl-cardiolipin synthase, EC 2.7.8.-
   2 Phosphatidylglycerol (ditetradecanoyl, n-C14:0) ⇌ Glycerol + cardiolipin (tetratetradecanoyl, n-C14:0)  (cytosol)
   Genes: DJ41_RS18605 or DJ41_RS12500
   MetaNetX MNXR94338

78. anteisopentadecanoyl-cardiolipin synthase, EC 2.7.8.-
   2 Phosphatidylglycerol (12-methyl-tetradecanoyl, anteiso-C15) ⇌ Glycerol + cardiolipin (12-methyl-tetradecanoyl, anteiso-C15)  (cytosol)
   Genes: DJ41_RS18605 or DJ41_RS12500
   MetaNetX MNXR80560

79. isotetradecanoyl-cardiolipin synthase, EC 2.7.8.-
   2 Phosphatidylglycerol (12-methyltridecanoyl, iso-C14) ⇌ Glycerol + cardiolipin (12-methyl-tridecanoyl, iso-C14)  (cytosol)
   Genes: DJ41_RS18605 or DJ41_RS12500
   MetaNetX MNXR80558

80. isopentadecanoyl-cardiolipin synthase, EC 2.7.8.-
   2 Phosphatidylglycerol (13-methyltetradecanoyl, iso-C15) ⇌ Glycerol + cardiolipin (13-methyl-tetradecanoyl, iso-C15)  (cytosol)
   Genes: DJ41_RS12500 or DJ41_RS18605
   MetaNetX MNXR80559

81. isohexadecanoyl-cardiolipin synthase, EC 2.7.8.-
   2 Phosphatidylglycerol (14-methylpentadecanoyl, iso-C16) ⇌ Glycerol + cardiolipin (14-methyl-pentadecanoyl, iso-C16)  (cytosol)
   Genes: DJ41_RS18605 or DJ41_RS12500
   MetaNetX MNXR80561

82. Glycerol Kinase, EC 2.7.1.30
   ATP + Glycerol → ADP + Glycerol 3-phosphate + H+  (cytosol)
   Genes: DJ41_RS13845
   Rhea 21647; KEGG R00847; MetaNetX MNXR100348

83. glycerol-3-phosphate acyltransferase (C16:1), EC 2.3.1.15
   Glycerol 3-phosphate + cis-hexadec-9-enoyl-[acyl-carrier protein] (n-C16:1) → 1-hexadec-9-enoyl-sn-glycerol 3-phosphate + acyl carrier protein  (cytosol)
   Genes: g.2555.peg.746 and g.2555.peg.853
   MetaNetX MNXR82925

84. 1-hexadec-7-enoyl-sn-glycerol 3-phosphate O-acyltransferase (n-C16:1), EC 2.3.1.51
   1-hexadec-9-enoyl-sn-glycerol 3-phosphate + cis-hexadec-9-enoyl-[acyl-carrier protein] (n-C16:1) → acyl carrier protein + 1,2-dihexadec-9-enoyl-sn-glycerol 3-phosphate  (cytosol)
   Genes: g.2555.peg.932
   MetaNetX MNXR81585

85. CDP-diacylglycerol synthetase (n-C16:1), EC 2.7.7.41
   CTP + H+ + 1,2-dihexadec-9-enoyl-sn-glycerol 3-phosphate → CDP-1,2-dihexadec-9-enoylglycerol + Diphosphate  (cytosol)
   Genes: g.2555.peg.429
   MetaNetX MNXR68652

86. Phosphatidylserine syntase (n-C16:1), EC 2.7.8.8
   CDP-1,2-dihexadec-9-enoylglycerol + L-serine → CMP + H+ + phosphatidylserine (dihexadec-9-enoyl, n-C16:1)  (cytosol)
   Genes: g.2555.peg.1825
   MetaNetX MNXR69816

87. Phosphatidylserine decarboxylase (n-C16:1), EC 4.1.1.65
   H+ + phosphatidylserine (dihexadec-9-enoyl, n-C16:1) → CO2 + phosphatidylethanolamine (dihexadec-9enoyl, n-C16:1)  (cytosol)
   Genes: g.2555.peg.1729
   MetaNetX MNXR84036

88. Phospholipase A1 (phosphatidylethanolamine, n-C16:1), EC 3.1.1.32
   H2O + phosphatidylethanolamine (dihexadec-9enoyl, n-C16:1) → H+ + Hexadecenoate (n-C16:1) + 2-Acyl-sn-glycero-3-phosphoethanolamine (n-C16:1)  (cytosol)
   Genes: g.207074.CDS.260
   MetaNetX MNXR94247

89. Lysophospholipase L2 (2-acylglycerophosphoethanolamine, n-C16:1), EC 3.1.1.5
   H2O + 2-Acyl-sn-glycero-3-phosphoethanolamine (n-C16:1) → H+ + Hexadecenoate (n-C16:1) + sn-Glycero-3-phosphoethanolamine  (cytosol)
   Genes: DJ41_RS16835 or DJ41_RS15725 or DJ41_RS15185 or DJ41_RS17120
   MetaNetX MNXR94219

90. Phospholipase A2 (phosphatidylethanolamine, n-C16:1), EC 3.1.1.4
   H2O + phosphatidylethanolamine (dihexadec-9enoyl, n-C16:1) → H+ + Hexadecenoate (n-C16:1) + 1-Acyl-sn-glycero-3-phosphoethanolamine (n-C16:1)  (cytosol)
   Genes: g.207074.CDS.260
   MetaNetX MNXR94259

91. Lysophospholipase L1 (2-acylglycerophosphoethanolamine, n-C16:1), EC 3.1.1.5
   H2O + 1-Acyl-sn-glycero-3-phosphoethanolamine (n-C16:1) → H+ + Hexadecenoate (n-C16:1) + sn-Glycero-3-phosphoethanolamine  (cytosol)
   Genes: DJ41_RS17120 or DJ41_RS15185 or DJ41_RS15725 or DJ41_RS16835
   MetaNetX MNXR94196

92. Phosphatidylglycerol synthase (n-C16:1), EC 2.7.8.5
   CDP-1,2-dihexadec-9-enoylglycerol + Glycerol 3-phosphate → CMP + H+ + Phosphatidylglycerophosphate (dihexadec-9-enoyl, n-C16:1)  (cytosol)
   Genes: DJ41_RS08360
   MetaNetX MNXR69697

93. phosphatidylglycerol phosphate phosphatase (n-C16:1), EC 3.1.3.27
   H2O + Phosphatidylglycerophosphate (dihexadec-9-enoyl, n-C16:1) → Phosphatidylglycerol (dihexadec-9-enoyl, n-C16:1) + phosphate  (cytosol)
   Genes: g.2555.peg.1457
   MetaNetX MNXR69685

94. Phospholipase A1 (phosphatidylglycerol, n-C16:1), EC 3.1.1.32
   H2O + Phosphatidylglycerol (dihexadec-9-enoyl, n-C16:1) → H+ + Hexadecenoate (n-C16:1) + 2-Acyl-sn-glycero-3-phosphoglycerol (n-C16:1)  (cytosol)
   Genes: g.207074.CDS.260
   MetaNetX MNXR94253

95. Lysophospholipase L2 (2-acylglycerophosphoglycerol, n-C16:1), EC 3.1.1.5
   H2O + 2-Acyl-sn-glycero-3-phosphoglycerol (n-C16:1) → H+ + Hexadecenoate (n-C16:1) + Glycerophosphoglycerol  (cytosol)
   Genes: DJ41_RS16835 or DJ41_RS15185 or DJ41_RS15725 or DJ41_RS17120
   MetaNetX MNXR94225

96. Phospholipase A2 (phosphatidylglycerol, n-C16:1), EC 3.1.1.4
   H2O + Phosphatidylglycerol (dihexadec-9-enoyl, n-C16:1) → H+ + Hexadecenoate (n-C16:1) + 1-Acyl-sn-glycero-3-phosphoglycerol (n-C16:1)  (cytosol)
   Genes: g.207074.CDS.260
   MetaNetX MNXR94264

97. Lysophospholipase L1 (2-acylglycerophosphoglycerol, n-C16:1), EC 3.1.1.5
   H2O + 1-Acyl-sn-glycero-3-phosphoglycerol (n-C16:1) → H+ + Hexadecenoate (n-C16:1) + Glycerophosphoglycerol  (cytosol)
   Genes: DJ41_RS16835 or DJ41_RS15185 or DJ41_RS15725 or DJ41_RS17120
   MetaNetX MNXR94201

98. CDP-Diacylglycerol pyrophostatase (n-C16:1), EC 3.6.1.26
   CDP-1,2-dihexadec-9-enoylglycerol + H2O → CMP + 2 H+ + 1,2-dihexadec-9-enoyl-sn-glycerol 3-phosphate  (cytosol)
   Genes: g.23271.CDS.3544
   MetaNetX MNXR68493

99. Phospholipase A1 (phosphatidate, n-C16:1), EC 3.1.1.32
   H2O + 1,2-dihexadec-9-enoyl-sn-glycerol 3-phosphate → Hexadecenoate (n-C16:1) + 2-hexadec-9-enoyl-sn-glycerol 3-phosphate  (cytosol)
   Genes: g.207074.CDS.260
   MetaNetX MNXR80400

100. Lysophospholipase L2 (2-acylglycerophosphotidate, n-C16:1), EC 3.1.1.5
   H2O + 2-hexadec-9-enoyl-sn-glycerol 3-phosphate → Glycerol 3-phosphate + 2 H+ + Hexadecenoate (n-C16:1)  (cytosol)
   Genes: DJ41_RS17120 or DJ41_RS15185 or DJ41_RS15725 or DJ41_RS16835
   MetaNetX MNXR80385

101. glycerol-3-phosphate acyltransferase (C18:0), EC 2.3.1.15
   Glycerol 3-phosphate + Octadecanoyl-ACP (n-C18:0ACP) → 1-octadecanoyl-sn-glycerol 3-phosphate + acyl carrier protein  (cytosol)
   Genes: g.2555.peg.853 and g.2555.peg.746
   MetaNetX MNXR82926

102. stearoyl-1-acylglycerol-3-phosphate O-acyltransferase, EC 2.3.1.51
   1-octadecanoyl-sn-glycerol 3-phosphate + Stearoyl-CoA (n-C18:0CoA) → CoA + 1,2-dioctadecanoyl-sn-glycerol 3-phosphate  (cytosol)
   Genes: g.2555.peg.932
   MetaNetX MNXR94334

103. CDP-diacylglycerol synthetase (n-C18:0), EC 2.7.7.41
   CTP + H+ + 1,2-dioctadecanoyl-sn-glycerol 3-phosphate → CDP-1,2-dioctadecanoylglycerol + Diphosphate  (cytosol)
   Genes: g.2555.peg.429
   MetaNetX MNXR82154

104. Phosphatidylglycerol synthase (n-C18:0), EC 2.7.8.5
   CDP-1,2-dioctadecanoylglycerol + Glycerol 3-phosphate → CMP + H+ + Phosphatidylglycerophosphate (dioctadecanoyl, n-C18:0)  (cytosol)
   MetaNetX MNXR69698

105. phosphatidylglycerol phosphate phosphatase (n-C18:0), EC 3.1.3.27
   H2O + Phosphatidylglycerophosphate (dioctadecanoyl, n-C18:0) → Phosphatidylglycerol (dioctadecanoyl, n-C18:0) + phosphate  (cytosol)
   Genes: g.2555.peg.1457
   MetaNetX MNXR69686

106. Phospholipase A1 (phosphatidylglycerol, n-C18:0), EC 3.1.1.32
   H2O + Phosphatidylglycerol (dioctadecanoyl, n-C18:0) → H+ + octadecanoate (n-C18:0) + 2-Acyl-sn-glycero-3-phosphoglycerol (n-C18:0)  (cytosol)
   Genes: g.207074.CDS.260
   MetaNetX MNXR94254

107. Lysophospholipase L2 (2-acylglycerophosphoglycerol, n-C18:0), EC 3.1.1.5
   H2O + 2-Acyl-sn-glycero-3-phosphoglycerol (n-C18:0) → H+ + octadecanoate (n-C18:0) + Glycerophosphoglycerol  (cytosol)
   Genes: DJ41_RS16835 or DJ41_RS15725 or DJ41_RS15185 or DJ41_RS17120
   MetaNetX MNXR94226

108. Phospholipase A1 (phosphatidylethanolamine, n-C18:0), reversed, EC 3.1.1.32
   H+ + octadecanoate (n-C18:0) + 2-Acyl-sn-glycero-3-phosphoethanolamine (n-C18:0) → H2O + phosphatidylethanolamine (dioctadecanoyl, n-C18:0)  (cytosol)
   Genes: g.207074.CDS.260
   MetaNetX MNXR69733

109. Phospholipase A2 (phosphatidylethanolamine, n-C18:0), EC 3.1.1.4
   H2O + phosphatidylethanolamine (dioctadecanoyl, n-C18:0) → H+ + octadecanoate (n-C18:0) + 1-Acyl-sn-glycero-3-phosphoethanolamine (n-C18:0)  (cytosol)
   Genes: g.207074.CDS.260
   MetaNetX MNXR80405

110. Lysophospholipase L1 (2-acylglycerophosphoethanolamine, n-C18:0), EC 3.1.1.5
   H2O + 1-Acyl-sn-glycero-3-phosphoethanolamine (n-C18:0) → H+ + octadecanoate (n-C18:0) + sn-Glycero-3-phosphoethanolamine  (cytosol)
   Genes: DJ41_RS17120 or DJ41_RS15725 or DJ41_RS15185 or DJ41_RS16835
   MetaNetX MNXR80382

111. Phospholipase A2 (phosphatidylglycerol, n-C18:0), EC 3.1.1.4
   H2O + Phosphatidylglycerol (dioctadecanoyl, n-C18:0) → H+ + octadecanoate (n-C18:0) + 1-Acyl-sn-glycero-3-phosphoglycerol (n-C18:0)  (cytosol)
   Genes: g.207074.CDS.260
   MetaNetX MNXR94265

112. Lysophospholipase L1 (2-acylglycerophosphoglycerol, n-C18:0), EC 3.1.1.5
   H2O + 1-Acyl-sn-glycero-3-phosphoglycerol (n-C18:0) → H+ + octadecanoate (n-C18:0) + Glycerophosphoglycerol  (cytosol)
   Genes: DJ41_RS17120 or DJ41_RS16835 or DJ41_RS15725 or DJ41_RS15185
   MetaNetX MNXR94202

113. cardiolipin hydrolase periplasm n C18 0
   H+ + 1,2-dioctadecanoyl-sn-glycerol 3-phosphate + Phosphatidylglycerol (dioctadecanoyl, n-C18:0) → cardiolipin (tetraoctadecanoyl, n-C18:0) + H2O  (cytosol)
   MetaNetX MNXR82010

114. Phosphatidylserine syntase (n-C18:0), EC 2.7.8.8
   CDP-1,2-dioctadecanoylglycerol + L-serine → CMP + H+ + phosphatidylserine (dioctadecanoyl, n-C18:0)  (cytosol)
   Genes: g.2555.peg.1825
   MetaNetX MNXR69817

115. Phosphatidylserine decarboxylase (n-C18:0), EC 4.1.1.65
   H+ + phosphatidylserine (dioctadecanoyl, n-C18:0) → CO2 + phosphatidylethanolamine (dioctadecanoyl, n-C18:0)  (cytosol)
   Genes: g.2555.peg.1729
   MetaNetX MNXR69806

116. CDP-Diacylglycerol pyrophostatase (n-C18:0), EC 3.6.1.26
   CDP-1,2-dioctadecanoylglycerol + H2O → CMP + 2 H+ + 1,2-dioctadecanoyl-sn-glycerol 3-phosphate  (cytosol)
   Genes: g.23271.CDS.3544
   MetaNetX MNXR81886

117. Phosphatidate phosphatase (n-C18:0), EC 3.1.3.4
   H2O + 1,2-dioctadecanoyl-sn-glycerol 3-phosphate → phosphate + 1,2-Diacyl-sn-glycerol (dioctadecanoyl, n-C18:0)  (cytosol)
   MetaNetX MNXR94236

118. diacylglycerol kinase (n-C18:0), EC 2.7.1.107
   ATP + 1,2-Diacyl-sn-glycerol (dioctadecanoyl, n-C18:0) → ADP + H+ + 1,2-dioctadecanoyl-sn-glycerol 3-phosphate  (cytosol)
   Genes: DJ41_RS13890
   MetaNetX MNXR94183

119. Phospholipase A1 (phosphatidate, n-C18:0), EC 3.1.1.32
   H2O + 1,2-dioctadecanoyl-sn-glycerol 3-phosphate → octadecanoate (n-C18:0) + 2-octadecanoyl-sn-glycerol 3-phosphate  (cytosol)
   Genes: g.207074.CDS.260
   MetaNetX MNXR83916

120. Lysophospholipase L2 (2-acylglycerophosphotidate, n-C18:0), EC 3.1.1.5
   H2O + 2-octadecanoyl-sn-glycerol 3-phosphate → Glycerol 3-phosphate + 2 H+ + octadecanoate (n-C18:0)  (cytosol)
   Genes: DJ41_RS16835 or DJ41_RS15725 or DJ41_RS15185 or DJ41_RS17120
   MetaNetX MNXR83225

121. glycerol-3-phosphate acyltransferase (C18:1), EC 2.3.1.15
   Glycerol 3-phosphate + cis-octadec-11-enoyl-[acyl-carrier protein] (n-C18:1) → 1-octadec-11-enoyl-sn-glycerol 3-phosphate + acyl carrier protein  (cytosol)
   Genes: g.2555.peg.746 and g.2555.peg.853
   MetaNetX MNXR82928

122. 1-octadec-7-enoyl-sn-glycerol 3-phosphate O-acyltransferase (n-C18:1), EC 2.3.1.51
   1-octadec-11-enoyl-sn-glycerol 3-phosphate + cis-octadec-11-enoyl-[acyl-carrier protein] (n-C18:1) → acyl carrier protein + 1,2-dioctadec-11-enoyl-sn-glycerol 3-phosphate  (cytosol)
   Genes: g.2555.peg.932
   MetaNetX MNXR81588

123. CDP-diacylglycerol synthetase (n-C18:1), EC 2.7.7.41
   CTP + H+ + 1,2-dioctadec-11-enoyl-sn-glycerol 3-phosphate → CDP-1,2-dioctadec-11-enoylglycerol + Diphosphate  (cytosol)
   Genes: g.2555.peg.429
   MetaNetX MNXR68654

124. Phosphatidylserine syntase (n-C18:1), EC 2.7.8.8
   CDP-1,2-dioctadec-11-enoylglycerol + L-serine → CMP + H+ + phosphatidylserine (dioctadec-11-enoyl, n-C18:1)  (cytosol)
   Genes: g.2555.peg.1825
   MetaNetX MNXR69818

125. Phosphatidylserine decarboxylase (n-C18:1), EC 4.1.1.65
   H+ + phosphatidylserine (dioctadec-11-enoyl, n-C18:1) → CO2 + phosphatidylethanolamine (dioctadec-11-enoyl, n-C18:1)  (cytosol)
   Genes: g.2555.peg.1729
   MetaNetX MNXR69807

126. Phospholipase A1 (phosphatidylethanolamine, n-C18:1), EC 3.1.1.32
   H2O + phosphatidylethanolamine (dioctadec-11-enoyl, n-C18:1) → H+ + octadecenoate (n-C18:1) + 2-Acyl-sn-glycero-3-phosphoethanolamine (n-C18:1)  (cytosol)
   Genes: g.207074.CDS.260
   MetaNetX MNXR94248

127. Lysophospholipase L2 (2-acylglycerophosphoethanolamine, n-C18:1), EC 3.1.1.5
   H2O + 2-Acyl-sn-glycero-3-phosphoethanolamine (n-C18:1) → H+ + octadecenoate (n-C18:1) + sn-Glycero-3-phosphoethanolamine  (cytosol)
   Genes: DJ41_RS15725 or DJ41_RS15185 or DJ41_RS16835 or DJ41_RS17120
   MetaNetX MNXR94220

128. Phospholipase A2 (phosphatidylethanolamine, n-C18:1), EC 3.1.1.4
   H2O + phosphatidylethanolamine (dioctadec-11-enoyl, n-C18:1) → H+ + octadecenoate (n-C18:1) + 1-Acyl-sn-glycero-3-phosphoethanolamine (n-C18:1)  (cytosol)
   Genes: g.207074.CDS.260
   MetaNetX MNXR80406

129. Lysophospholipase L1 (2-acylglycerophosphoethanolamine, n-C18:1), EC 3.1.1.5
   H2O + 1-Acyl-sn-glycero-3-phosphoethanolamine (n-C18:1) → H+ + octadecenoate (n-C18:1) + sn-Glycero-3-phosphoethanolamine  (cytosol)
   Genes: DJ41_RS15185 or DJ41_RS15725 or DJ41_RS16835 or DJ41_RS17120
   MetaNetX MNXR80383

130. Phosphatidylglycerol synthase (n-C18:1), EC 2.7.8.5
   CDP-1,2-dioctadec-11-enoylglycerol + Glycerol 3-phosphate → CMP + H+ + Phosphatidylglycerophosphate (dioctadec-11-enoyl, n-C18:1)  (cytosol)
   Genes: DJ41_RS08360
   MetaNetX MNXR69699

131. phosphatidylglycerol phosphate phosphatase (n-C18:1), EC 3.1.3.27
   H2O + Phosphatidylglycerophosphate (dioctadec-11-enoyl, n-C18:1) → Phosphatidylglycerol (dioctadec-11-enoyl, n-C18:1) + phosphate  (cytosol)
   Genes: g.2555.peg.1457
   MetaNetX MNXR69687

132. Phospholipase A1 (phosphatidylglycerol, n-C18:1), EC 3.1.1.32
   H2O + Phosphatidylglycerol (dioctadec-11-enoyl, n-C18:1) → H+ + octadecenoate (n-C18:1) + 2-Acyl-sn-glycero-3-phosphoglycerol (n-C18:1)  (cytosol)
   Genes: g.207074.CDS.260
   MetaNetX MNXR94255

133. Lysophospholipase L2 (2-acylglycerophosphoglycerol, n-C18:1), EC 3.1.1.5
   H2O + 2-Acyl-sn-glycero-3-phosphoglycerol (n-C18:1) → H+ + octadecenoate (n-C18:1) + Glycerophosphoglycerol  (cytosol)
   Genes: DJ41_RS17120 or DJ41_RS15185 or DJ41_RS15725 or DJ41_RS16835
   MetaNetX MNXR94227

134. Phospholipase A2 (phosphatidylglycerol, n-C18:1), EC 3.1.1.4
   H2O + Phosphatidylglycerol (dioctadec-11-enoyl, n-C18:1) → H+ + octadecenoate (n-C18:1) + 1-Acyl-sn-glycero-3-phosphoglycerol (n-C18:1)  (cytosol)
   Genes: g.207074.CDS.260
   MetaNetX MNXR69763

135. Lysophospholipase L1 (2-acylglycerophosphoglycerol, n-C18:1), EC 3.1.1.5
   H2O + 1-Acyl-sn-glycero-3-phosphoglycerol (n-C18:1) → H+ + octadecenoate (n-C18:1) + Glycerophosphoglycerol  (cytosol)
   Genes: DJ41_RS17120 or DJ41_RS15185 or DJ41_RS15725 or DJ41_RS16835
   MetaNetX MNXR69346

136. CDP-Diacylglycerol pyrophostatase (n-C18:1), EC 3.6.1.26
   CDP-1,2-dioctadec-11-enoylglycerol + H2O → CMP + 2 H+ + 1,2-dioctadec-11-enoyl-sn-glycerol 3-phosphate  (cytosol)
   Genes: g.23271.CDS.3544
   MetaNetX MNXR68495

137. Phospholipase A1 (phosphatidate, n-C18:1), EC 3.1.1.32
   H2O + 1,2-dioctadec-11-enoyl-sn-glycerol 3-phosphate → octadecenoate (n-C18:1) + 2-octadec-11-enoyl-sn-glycerol 3-phosphate  (cytosol)
   Genes: g.207074.CDS.260
   MetaNetX MNXR69727

138. Lysophospholipase L2 (2-acylglycerophosphotidate, n-C18:1), EC 3.1.1.5
   H2O + 2-octadec-11-enoyl-sn-glycerol 3-phosphate → Glycerol 3-phosphate + 2 H+ + octadecenoate (n-C18:1)  (cytosol)
   Genes: DJ41_RS17120 or DJ41_RS15185 or DJ41_RS15725 or DJ41_RS16835
   MetaNetX MNXR69352

139. anteisopentadecanoyl-glycerol-3-phosphate O-acyltransferase, EC 2.3.1.15
   fa4coa,Anteiso-C15:0 CoA Anteisopentadecanoyl-CoA + Glycerol 3-phosphate + H+ → 1-anteisopentadecanoyl-sn-glycerol 3-phosphate (12-methyl-tetradecanoyl, anteiso-C15) + CoA  (cytosol)
   Genes: g.2555.peg.853 and g.2555.peg.746
   MetaNetX MNXR28666

140. anteisopentadecanoyl-1-acylglycerol-3-phosphate O-acyltransferase, EC 2.3.1.51
   1-anteisopentadecanoyl-sn-glycerol 3-phosphate (12-methyl-tetradecanoyl, anteiso-C15) + fa4coa,Anteiso-C15:0 CoA Anteisopentadecanoyl-CoA → CoA + H+ + 1,2-dianteisopentadecanoyl-sn-glycerol 3-phosphate (12-methyl-tetradecanoyl, anteiso-C15)  (cytosol)
   Genes: g.2555.peg.932
   MetaNetX MNXR28675

Subsystem: Glycerophospholipid metabolism